Cardiolipin Biosynthesis CL(16:0/16:0/a-17:0/a-21:0) (SMP0223494)

Organism: Homo sapiens
Category: Metabolite Pathway / Metabolic

Summary
Cardiolipin (CL) is an important component of the inner mitochondrial membrane where it constitutes about 20% of the total lipid composition. It is essential for the optimal function of numerous enzymes that are involved in mitochondrial energy metabolism (Wikipedia). Cardiolipin biosynthesis occurs mainly in the mitochondria, but there also exists an alternative synthesis route for CDP-diacylglycerol that takes place in the endoplasmic reticulum. This second route may supplement this pathway. All membrane-localized enzymes are coloured dark green in the image. First, dihydroxyacetone phosphate (or glycerone phosphate) from glycolysis is used by the cytosolic enzyme glycerol-3-phosphate dehydrogenase [NAD(+)] to synthesize sn-glycerol 3-phosphate. Second, the mitochondrial outer membrane enzyme glycerol-3-phosphate acyltransferase esterifies an acyl-group to the sn-1 position of sn-glycerol 3-phosphate to form 1-acyl-sn-glycerol 3-phosphate (lysophosphatidic acid or LPA). Third, the enzyme 1-acyl-sn-glycerol-3-phosphate acyltransferase converts LPA into phosphatidic acid (PA or 1,2-diacyl-sn-glycerol 3-phosphate) by esterifying an acyl-group to the sn-2 position of the glycerol backbone. PA is then transferred to the inner mitochondrial membrane to continue cardiolipin synthesis. Fourth, magnesium-dependent phosphatidate cytidylyltransferase catalyzes the conversion of PA into CDP-diacylglycerol. Fifth, CDP-diacylglycerol--glycerol-3-phosphate 3-phosphatidyltransferase synthesizes phosphatidylglycerophosphate (PGP). Sixth, phosphatidylglycerophosphatase and protein-tyrosine phosphatase dephosphorylates PGP to form phosphatidylglycerol (PG). Last, cardiolipin synthase catalyzes the synthesis of cardiolipin by transferring a phosphatidyl group from a second CDP-diacylglycerol to PG. It requires a divalent metal cation cofactor.

Proteins
Glycerol-3-phosphate dehydrogenase [NAD(+)], cytoplasmic (GPD1, P21695); 1-Acyl-sn-glycerol-3-phosphate acyltransferase epsilon (AGPAT5, Q9NUQ2); Phosphatidate cytidylyltransferase 2 (CDS2, O95674); CDP-diacylglycerol--glycerol-3-phosphate 3-phosphatidyltransferase, mitochondrial (PGS1, Q32NB8); Phosphatidylglycerophosphatase and protein-tyrosine phosphatase 1 (PTPMT1, Q8WUK0); Cardiolipin synthase (CRLS1, Q9UJA2); Glycerol-3-phosphate acyltransferase

Genes in the diagram
GPAM

Metabolites
CDP-DG(14:0/14:0); CDP-DG(16:0/14:0); Coenzyme A; Cytidine monophosphate; Cytidine triphosphate; Dihydroxyacetone phosphate; Glycerol 3-phosphate; Hydrogen Ion; LysoPA(16:0/0:0); NAD; NADH; Oleoyl-CoA; PA(16:0/14:0); PG(16:0/16:0); PGP(16:0/14:0); Phosphate; Pyrophosphate; Tetradecanoyl-CoA ; Water

Reactions among these elements
1. Dihydroxyacetone phosphate + NADH => Glycerol 3-phosphate + NAD; catalysed by Glycerol-3-phosphate dehydrogenase [NAD(+)], cytoplasmic (GPD1)

References
PMID 16678169, PMID 21173190, PMID 22409430, PMID 18238778, PMID 16460752, PMID 24549054, PMID 7772607, PMID 14702039, PMID 17974005